Entner-Doudoroff pathway I in Betaproteobacteria bacterium
Subsystem of Betaproteobacteria_bacterium (AuReMe/HoloInteract), a genome-scale metabolic model of Betaproteobacteria bacterium. It holds 4 reactions and 6 genes.

- 2-phospho-D-glycerate <=> phosphoenolpyruvate + H2O in the cytosol. phosphopyruvate hydratase, encoded by (IPN24_10530) or (IPN24_14175).
- H+ + phosphoenolpyruvate + ADP => pyruvate + ATP in the cytosol. pyruvate kinase, encoded by (IPN24_08910) or (IPN24_17190).
- D-glyceraldehyde 3-phosphate + phosphate + NAD+ <=> H+ + 3-phospho-D-glyceroyl phosphate + NADH in the cytosol. type I glyceraldehyde-3-phosphate dehydrogenase, encoded by IPN24_08915.
- D-glucopyranose 6-phosphate + NADP+ => 6-phospho D-glucono-1,5-lactone + NADPH + H+ in the cytosol. glucose-6-phosphate dehydrogenase, encoded by IPN24_19095.